One subsystem of Scybalousia_sp900543675_corn_gapFilled_adapted (ParkinsonLab/Chicken_microbiome), a genome-scale metabolic model of an organism or community that the file does not name: 26 reactions and 1 gene.
The model file names no subsystems; reactions are grouped by the subsystem or pathway that their identifiers have in BiGG, VMH, KEGG or MetaCyc, so a group may be only a fragment of its pathway.

1. Butyryl-[acyl-carrier protein]:malonyl-CoA C-acyltransferase(decarboxylating, oxoacyl- and enoyl-reducing), EC 2.3.1.85, 2.3.1.86
   H+ + NADH + But-2-enoyl-[acyl-carrier protein] -> NAD + Butyryl-ACP  (cytosol)
   Genes: k141_481_7961_8797

2. butyryl-[acyl-carrier protein]:malonyl-[acyl-carrier-protein] C-acyltransferase (decarboxylating), EC 2.3.1.85, 2.3.1.86
   H+ + Butyryl-ACP + Malonyl-acyl-carrierprotein- -> CO2 + 3-Oxohexanoyl-[acp] + ACP  (cytosol)
   Genes: k141_481_7961_8797

3. (3R)-3-Hydroxyhexanoyl-[acyl-carrier-protein]:NADP+ oxidoreductase, EC 2.3.1.85, 2.3.1.86
   NADP + D-3-Hydroxyhexanoyl-[acp] <-> H+ + NADPH + 3-Oxohexanoyl-[acp]  (cytosol)
   Genes: k141_481_7961_8797

4. Dodecanoyl-[acyl-carrier protein]:malonyl-CoA C-acyltransferase(decarboxylating, oxoacyl- and enoyl-reducing), EC 2.3.1.85, 2.3.1.86
   H+ + NADH + (2E)-Dodecenoyl-[acp] -> NAD + Dodecanoyl-ACP  (cytosol)
   Genes: k141_481_7961_8797

5. dodecanoyl-[acyl-carrier-protein]:malonyl-[acyl-carrier-protein] C-acyltransferase (decarboxylating), EC 2.3.1.85, 2.3.1.86
   H+ + Dodecanoyl-ACP + Malonyl-acyl-carrierprotein- -> CO2 + 3-oxotetradecanoyl-acp + ACP  (cytosol)
   Genes: k141_481_7961_8797

6. (3R)-3-Hydroxytetradecanoyl-[acyl-carrier-protein]:NADP+ oxidoreductase, EC 2.3.1.85, 2.3.1.86
   NADP + HMA <-> H+ + NADPH + 3-oxotetradecanoyl-acp  (cytosol)
   Genes: k141_481_7961_8797

7. (3R)-3-Hydroxybutanoyl-[acyl-carrier-protein] hydro-lyase, EC 2.3.1.85, 2.3.1.86
   D-3-Hydroxyhexanoyl-[acp] <-> H2O + (2E)-Hexenoyl-[acp]  (cytosol)
   Genes: k141_481_7961_8797

8. Hexanoyl-[acyl-carrier protein]:malonyl-CoA C-acyltransferase(decarboxylating, oxoacyl- and enoyl-reducing), EC 2.3.1.85, 2.3.1.86
   H+ + NADH + (2E)-Hexenoyl-[acp] -> NAD + Hexanoyl-ACP  (cytosol)
   Genes: k141_481_7961_8797

9. hexanoyl-[acyl-carrier protein]:malonyl-[acyl-carrier-protein] C-acyltransferase (decarboxylating), EC 2.3.1.85, 2.3.1.86
   H+ + Hexanoyl-ACP + Malonyl-acyl-carrierprotein- -> CO2 + 3-oxooctanoyl-acp + ACP  (cytosol)
   Genes: k141_481_7961_8797

10. (3R)-3-Hydroxyoctanoyl-[acyl-carrier-protein]:NADP+ oxidoreductase, EC 2.3.1.85, 2.3.1.86
   NADP + (R)-3-Hydroxyoctanoyl-[acyl-carrier protein] <-> H+ + NADPH + 3-oxooctanoyl-acp  (cytosol)
   Genes: k141_481_7961_8797

11. (3R)-3-Hydroxypalmitoyl-[acyl-carrier-protein] hydro-lyase, EC 2.3.1.85, 2.3.1.86
   R-3-hydroxypalmitoyl-acyl-carrierprotein- <-> H2O + (2E)-Hexadecenoyl-[acp]  (cytosol)
   Genes: k141_481_7961_8797

12. Hexadecanoyl-[acyl-carrier protein]:malonyl-CoA C-acyltransferase(decarboxylating, oxoacyl- and enoyl-reducing), EC 2.3.1.85, 2.3.1.86
   H+ + NADH + (2E)-Hexadecenoyl-[acp] -> NAD + hexadecanoyl-acp  (cytosol)
   Genes: k141_481_7961_8797

13. (3R)-3-Hydroxybutanoyl-[acyl-carrier-protein] hydro-lyase, EC 2.3.1.85, 2.3.1.86
   (R)-3-Hydroxyoctanoyl-[acyl-carrier protein] -> H2O + (2E)-Octenoyl-[acp]  (cytosol)
   Genes: k141_481_7961_8797

14. Octanoyl-[acyl-carrier protein]:malonyl-CoA C-acyltransferase(decarboxylating, oxoacyl- and enoyl-reducing), EC 2.3.1.85, 2.3.1.86
   H+ + NADH + (2E)-Octenoyl-[acp] -> NAD + Octanoyl-ACP  (cytosol)
   Genes: k141_481_7961_8797

15. Octanoyl-[acyl-carrier protein]:malonyl-[acyl-carrier-protein] C-acyltransferase (decarboxylating), EC 2.3.1.85, 2.3.1.86
   H+ + Octanoyl-ACP + Malonyl-acyl-carrierprotein- -> CO2 + 3-oxodecanoyl-acp + ACP  (cytosol)
   Genes: k141_481_7961_8797

16. (3R)-3-Hydroxydecanoyl-[acyl-carrier-protein]:NADP+ oxidoreductase, EC 2.3.1.85, 2.3.1.86
   H+ + NADPH + 3-oxodecanoyl-acp -> NADP + (R)-3-Hydroxydecanoyl-[acyl-carrier protein]  (cytosol)
   Genes: k141_481_7961_8797

17. (3R)-3-Hydroxybutanoyl-[acyl-carrier-protein] hydro-lyase, EC 2.3.1.85, 2.3.1.86
   (R)-3-Hydroxydecanoyl-[acyl-carrier protein] <-> H2O + (2E)-Decenoyl-[acp]  (cytosol)
   Genes: k141_481_7961_8797

18. Decanoyl-[acyl-carrier protein]:malonyl-CoA C-acyltransferase(decarboxylating, oxoacyl- and enoyl-reducing), EC 2.3.1.85, 2.3.1.86
   H+ + NADH + (2E)-Decenoyl-[acp] -> NAD + Decanoyl-ACP  (cytosol)
   Genes: k141_481_7961_8797

19. Decanoyl-[acyl-carrier protein]:malonyl-[acyl-carrier-protein] C-acyltransferase (decarboxylating), EC 2.3.1.85, 2.3.1.86
   H+ + Decanoyl-ACP + Malonyl-acyl-carrierprotein- -> CO2 + 3-oxododecanoyl-acp + ACP  (cytosol)
   Genes: k141_481_7961_8797

20. (3R)-3-Hydroxydodecanoyl-[acyl-carrier-protein]:NADP+ oxidoreductase, EC 2.3.1.85, 2.3.1.86
   NADP + D-3-Hydroxydodecanoyl-[acp] <-> H+ + NADPH + 3-oxododecanoyl-acp  (cytosol)
   Genes: k141_481_7961_8797

21. (3R)-3-Hydroxypalmitoyl-[acyl-carrier-protein] hydro-lyase, EC 2.3.1.85, 2.3.1.86
   HMA <-> H2O + (2E)-Tetradecenoyl-[acp]  (cytosol)
   Genes: k141_481_7961_8797

22. Tetradecanoyl-[acyl-carrier protein]:malonyl-CoA C-acyltransferase(decarboxylating, oxoacyl- and enoyl-reducing), EC 2.3.1.85, 2.3.1.86
   H+ + NADH + (2E)-Tetradecenoyl-[acp] -> NAD + Myristoyl-ACP  (cytosol)
   Genes: k141_481_7961_8797

23. Tetradecanoyl-[acyl-carrier protein]:malonyl-[acyl-carrier-protein] C-acyltransferase (decarboxylating), EC 2.3.1.85, 2.3.1.86
   H+ + Myristoyl-ACP + Malonyl-acyl-carrierprotein- -> CO2 + 3-oxohexadecanoyl-acp + ACP  (cytosol)
   Genes: k141_481_7961_8797

24. (3R)-3-Hydroxypalmitoyl-[acyl-carrier-protein]:NADP+ oxidoreductase, EC 2.3.1.85, 2.3.1.86
   NADP + R-3-hydroxypalmitoyl-acyl-carrierprotein- <-> H+ + NADPH + 3-oxohexadecanoyl-acp  (cytosol)
   Genes: k141_481_7961_8797

25. (3R)-3-Hydroxybutanoyl-[acyl-carrier protein]:NADP+ oxidoreductase, EC 2.3.1.85, 2.3.1.86
   NADP + (R)-3-Hydroxybutanoyl-[acyl-carrier protein] <-> H+ + NADPH + Acetoacetyl-ACP  (cytosol)
   Genes: k141_481_7961_8797

26. Acyl-[acyl-carrier-protein]:malonyl-[acyl-carrier-protein] C-acyltransferase (decarboxylating), EC 2.3.1.85, 2.3.1.86
   H+ + Malonyl-acyl-carrierprotein- + Acetyl-ACP -> CO2 + Acetoacetyl-ACP + ACP  (cytosol)
   Genes: k141_481_7961_8797

Subsystem: 8-amino-7-oxononanoate biosynthesis I